Limonene and pinene degradation in Mycobacterium canettii CIPT 140060008
Subsystem of Path2Models BMID000000142460, a genome-scale metabolic model of Mycobacterium canettii CIPT 140060008. It holds 8 reactions and 24 genes.
The model assigns no subsystems; reactions are grouped by the KEGG pathway of their KEGG reaction, so a group may be only a fragment of its pathway. Arrows are two-way because the pipeline did not curate directions.

1. limonene 1,2-monooxygenase (MNXR16598_i), EC 1.14.13.107
   H2O + (4R)-limonene 1beta,2beta-epoxide + NAD(+) <-> H(+) + NADH(2-) + dioxygen + (4R)-limonene  (intracellular)
   Genes: BN44_120007

2. limonene,NADPH:oxygen oxidoreductase (MNXR18846_i), EC 1.14.13.107
   H2O + (4R)-limonene 1beta,2beta-epoxide + NADP(+) <-> H(+) + dioxygen + NADPH + (4R)-limonene  (intracellular)
   Genes: BN44_120007

3. (S)-limonene,NADH:oxygen oxidoreductase (MNXR18840_i), EC 1.14.13.107
   H2O + a (4S)-1,2-epoxymenth-8-ene + NAD(+) <-> H(+) + NADH(2-) + dioxygen + (4S)-limonene  (intracellular)
   Genes: BN44_120007

4. (S)-limonene,NADPH:oxygen oxidoreductase (MNXR18842_i), EC 1.14.13.107
   H2O + NADP(+) + a (4S)-1,2-epoxymenth-8-ene <-> H(+) + dioxygen + NADPH + (4S)-limonene  (intracellular)
   Genes: BN44_120007

5. limonene-1,2-epoxide hydrolase (MNXR9824_i), EC 3.3.2.8
   H2O + (4R)-limonene 1beta,2beta-epoxide <-> (1S,2S,4R)-limonene-1,2-diol  (intracellular)
   Genes: BN44_60198

6. trans-2-Methyl-5-isopropylhexa-2,5-dienoyl-CoA hydro-lyase (MNXR4971_i), EC 4.2.1.17
   3-Hydroxy-2,6-dimethyl-5-methylene-heptanoyl-CoA <-> trans-2-Methyl-5-isopropylhexa-2,5-dienoyl-CoA + H2O  (intracellular)
   Genes: BN44_10256 or BN44_10504 or BN44_10692 or BN44_10739 or BN44_10741 or BN44_10941 or BN44_10989 or BN44_110004 or BN44_110042 or BN44_11073 or BN44_11186 or BN44_11187 or BN44_11271 or BN44_11272 or BN44_120181 or BN44_20026 or BN44_40206 or BN44_50472 or BN44_60130 or BN44_60298 or BN44_60535 or BN44_80035

7. cis-2-Methyl-5-isopropylhexa-2,5-dienoyl-CoA hydro-lyase (MNXR1023_i), EC 4.2.1.17
   3-Hydroxy-2,6-dimethyl-5-methylene-heptanoyl-CoA <-> cis-2-Methyl-5-isopropylhexa-2,5-dienoyl-CoA + H2O  (intracellular)
   Genes: BN44_10256 or BN44_10504 or BN44_10692 or BN44_10739 or BN44_10741 or BN44_10941 or BN44_10989 or BN44_110004 or BN44_110042 or BN44_11073 or BN44_11186 or BN44_11187 or BN44_11271 or BN44_11272 or BN44_120181 or BN44_20026 or BN44_40206 or BN44_50472 or BN44_60130 or BN44_60298 or BN44_60535 or BN44_80035

8. limonene-1,2-epoxide hydrolase (MNXR9821_i), EC 3.3.2.8
   H2O + a (4S)-1,2-epoxymenth-8-ene <-> (1R,2R,4S)-limonene-1,2-diol  (intracellular)
   Genes: BN44_60198

Genes: BN44_120007, BN44_60198, BN44_10256, BN44_10504, BN44_10692, BN44_10739, BN44_10741, BN44_10941, BN44_10989, BN44_110004, BN44_110042, BN44_11073, BN44_11186, BN44_11187, BN44_11271, BN44_11272, BN44_120181, BN44_20026, BN44_40206, BN44_50472, BN44_60130, BN44_60298, BN44_60535, BN44_80035